AGORA2 Salmonella enterica subsp enterica serovar Agona str 20 H 06: Glycolysis/gluconeogenesis
Organism: Salmonella enterica subsp enterica serovar Agona str 20 H 06
36 reactions and 62 genes.

reaction | equation | compartment | EC | gene rule | PMID
6-phospho-beta-glucosidase | Water + Salicin 6-phosphate → 2-(Hydroxymethyl)phenol + D-Glucose 6-phosphate | cytosol | 3.2.1.86 | WP_001270478.1 or WP_000078778.1 or SA20_RS10235 or WP_001230139.1 | -
alpha-D-Glucose 6-phosphate ketol-isomerase | D-Glucose 6-phosphate ⇌ beta-D-glucose 6-phosphate | cytosol | 5.3.1.9 | WP_000790027.1 or SA20_RS18675 | -
beta-D-Glucose 6-phosphate ketol-isomerase | beta-D-glucose 6-phosphate ⇌ D-Fructose 6-phosphate | cytosol | 5.3.1.9 | SA20_RS18675 or WP_000790027.1 | -
Phosphofructokinase | ATP + D-Fructose 6-phosphate → ADP + D-Fructose 1,6-bisphosphate + proton | cytosol | 2.7.1.11 | 1265614.3.1078_23.peg or 1265614.3.3464_22.peg | -
Fructose-Bisphosphate Aldolase | D-Fructose 1,6-bisphosphate ⇌ Dihydroxyacetone phosphate + Glyceraldehyde 3-phosphate | cytosol | 4.1.2.13 | 1265614.3.3634_5.peg or 1265614.3.4325_4.peg or 1265614.3.642_5.peg | -
Triose-Phosphate Isomerase | Dihydroxyacetone phosphate ⇌ Glyceraldehyde 3-phosphate | cytosol | 5.3.1.1 | 1265614.3.3484_45.peg | -
Glyceraldehyde-3-Phosphate Dehydrogenase | Glyceraldehyde 3-phosphate + Nicotinamide adenine dinucleotide + hydrogenphosphate ⇌ 3-Phospho-D-glyceroyl phosphate + proton + Nicotinamide adenine dinucleotide - reduced | cytosol | 1.2.1.12, 1.2.1.59 | - | -
Acylphosphatase | 3-Phospho-D-glyceroyl phosphate + Water → 3-Phospho-D-glycerate + proton + hydrogenphosphate | cytosol | 3.6.1.7 | SA20_RS21340 | -
Phosphoglycerate Kinase | 3-Phospho-D-glycerate + ATP ⇌ 3-Phospho-D-glyceroyl phosphate + ADP | cytosol | 2.7.2.3 | 1265614.3.643_30.peg | -
Diphosphoglyceromutase | 3-Phospho-D-glyceroyl phosphate ⇌ 2,3-bisphosphonato-D-glycerate(5-) + proton | cytosol | 5.4.2.4 | SA20_RS22155 or SA20_RS22260 or WP_001103634.1 | -
Phosphoglycerate Mutase | D-Glycerate 2-phosphate ⇌ 3-Phospho-D-glycerate | cytosol | 5.4.2.1, 5.4.2.11, 5.4.2.12 | 1265614.3.3718_34.peg or 1265614.3.4532_33.peg or 1265614.3.4678_33.peg | -
Fructose-Bisphosphatase | D-Fructose 1,6-bisphosphate + Water → D-Fructose 6-phosphate + hydrogenphosphate | cytosol | 3.1.3.11 | 1265614.3.1386_8.peg or 1265614.3.3488_10.peg | -
Glucose-6-Phosphate Isomerase | D-Glucose 6-phosphate ⇌ D-Fructose 6-phosphate | cytosol | 5.3.1.9 | 1265614.3.2513_27.peg | -
Phosphoglucomutase | D-Glucose 1-phosphate ⇌ D-Glucose 6-phosphate | cytosol | 5.4.2.2, 5.4.2.5, 5.4.2.8 | - | -
Salicin 6 phosphate glucohydrolase | Water + Salicin 6-phosphate → 2-(Hydroxymethyl)phenol + beta-D-glucose 6-phosphate | cytosol | 3.2.1.86 | (WP_001270478.1 or WP_000078778.1 or SA20_RS10235 or WP_001230139.1) or (SA20_RS10235 or WP_001230139.1 or WP_001270478.1 or WP_000078778.1) | -
Arbutin 6-phosphate glucohydrolase | Arbutin 6-phosphate + Water → D-Glucose 6-phosphate + Hydroquinone | cytosol | 3.2.1.86 | WP_001270478.1 or WP_000078778.1 or SA20_RS10235 or WP_001230139.1 | -
Arbutin 6-phosphate glucohydrolase | Arbutin 6-phosphate + Water → beta-D-glucose 6-phosphate + Hydroquinone | cytosol | 3.2.1.86 | (SA20_RS10235 or WP_001230139.1 or WP_001270478.1 or WP_000078778.1) or (WP_001230139.1 or SA20_RS10235 or WP_000078778.1 or WP_001270478.1) | -
alcohol dehydrogenase (ethanol) | Ethanol + Nicotinamide adenine dinucleotide ⇌ Acetaldehyde + proton + Nicotinamide adenine dinucleotide - reduced | cytosol | 1.1.1.1, 1.1.1.71 | (WP_000152567.1 or WP_000864936.1 or SA20_RS17340 or SA20_RS16425 or SA20_RS13295) or (SA20_RS17340 or SA20_RS16425 or SA20_RS13295 or WP_000152567.1 or WP_000864936.1) | -
Aldehyde Dehydrogenase (Acetaldehyde, NAD) | Acetaldehyde + Water + Nicotinamide adenine dinucleotide → Acetate + 2 proton + Nicotinamide adenine dinucleotide - reduced | cytosol | 1.2.1.3, 1.2.1.5 | WP_000183988.1 or WP_001075642.1 or WP_000985847.1 or WP_000153505.1 or SA20_RS10610 or WP_001097674.1 | -
Acetyl Coenzyme A Synthetase | Acetate + ATP + Coenzyme A → Acetyl-CoA + AMP + Diphosphate | cytosol | 6.2.1.1 | WP_000083877.1 or SA20_RS24960 | -
Thiamin diphosphate carboxylase | Acetaldehyde + Thiamine diphosphate ⇌ Hydroxy ethyl Thiamin diphosphate | cytosol | - | SA20_RS08625 or SA20_RS08625 | -
aldehyde dehydrogenase D glyceraldehyde NAD | D-Glyceraldehyde + Water + Nicotinamide adenine dinucleotide → D-glycerate + 2 proton + Nicotinamide adenine dinucleotide - reduced | cytosol | - | SA20_RS10610 or WP_001097674.1 or WP_000153505.1 or WP_000985847.1 or WP_001075642.1 or WP_000183988.1 | -
6-phospho-beta-glucosidase | 6-Phospho-beta-D-glucosyl-(1,4)-D-glucose + Water → D-Glucose 6-phosphate + D-glucose | cytosol | 3.2.1.86 | (WP_000078778.1 or WP_001270478.1 or WP_001230139.1 or SA20_RS10235) or (SA20_RS10235 or WP_001230139.1 or WP_001270478.1 or WP_000078778.1) | -
aldose 1-epimerase (glucose), reversible | beta D-glucose ⇌ D-glucose | cytosol | 5.1.3.3 | (WP_000555579.1 or SA20_RS28260) or SA20_RS28245 | -
Hexokinase (D-Glucose:ATP) | ATP + D-glucose → ADP + D-Glucose 6-phosphate + proton | cytosol | 2.7.1.1, 2.7.1.2 | WP_000170380.1 or SA20_RS08635 | -
Enolase | D-Glycerate 2-phosphate ⇌ Water + Phosphoenolpyruvate | cytosol | 4.2.1.11 | 1265614.3.506_3.peg | -
Pyruvate Kinase | ADP + proton + Phosphoenolpyruvate → ATP + Pyruvate | cytosol | 2.7.1.40 | 1265614.3.1026_36.peg or 1265614.3.2356_36.peg | -
L-Lactate Dehydrogenase | L-lactate + Nicotinamide adenine dinucleotide ⇌ proton + Nicotinamide adenine dinucleotide - reduced + Pyruvate | cytosol | 1.1.1.27 | SA20_RS24060 or SA20_RS24060 | -
phosphoenolpyruvate synthase | ATP + Water + Pyruvate → AMP + 2 proton + Phosphoenolpyruvate + hydrogenphosphate | cytosol | 2.7.9.2 | SA20_RS12165 or WP_000069335.1 | -
fructose-1-phosphate kinase | ATP + D-Fructose 1-phosphate → ADP + D-Fructose 1,6-bisphosphate + proton | cytosol | 2.7.1.56 | (unknown gene and (SA20_RS27005 or WP_000091249.1)) or (WP_001049357.1 or SA20_RS28255) | -
Glucose-1-phosphatase, irreversible | D-Glucose 1-phosphate + Water → D-glucose + hydrogenphosphate | cytosol | - | SA20_RS21485 or WP_000965695.1 | -
glucose-1-phosphate adenylyltransferase | ATP + D-Glucose 1-phosphate + proton → ADP alpha-D-glucoside(2-) + Diphosphate | cytosol | 2.7.7.27 | (SA20_RS14900 or WP_000253994.1) and unknown gene | -
ATPD-glucose 6-phosphotransferase | ATP + beta D-glucose → ADP + beta-D-glucose 6-phosphate + proton | cytosol | 2.7.1.1 | SA20_RS08635 or WP_000170380.1 | -
pyruvate dehydrogenase (dihydrolipoamide dehydrogenase) | dihydrolipoamide + Nicotinamide adenine dinucleotide → proton + lipoamide + Nicotinamide adenine dinucleotide - reduced | cytosol | 1.8.1.4 | SA20_RS09140 or WP_000972961.1 | -
3-Phospho-D-erythronate hydro-lyase | 3-Phospho-D-erythronate ⇌ Water + Phosphoenol-4-deoxy-3-tetrulosonate | cytosol | - | WP_001255553.1 or SA20_RS16030 | -
Phosphofructokinase | ATP + D-Tagatose 6-phosphate → ADP + proton + D-Tagatose 1,6-biphosphate | cytosol | 2.7.1.11 | (unknown gene and (SA20_RS27005 or WP_000091249.1)) or SA20_RS22885 or WP_000988257.1 or (WP_001049357.1 or SA20_RS28255) | -